Organism: Escherichia coli
Category: Metabolic

Description:
Phospholipids are membrane components in E. coli. The major phospholipids of E. coli are phosphatidylethanolamine, phosphatidylglycerol and cardiolipin. All phospholipids contain sn-glycerol-3-phosphate esterified with fatty acids at the sn-1 and sn-2 positions. The reaction starts from a glycerone phosphate (dihydroxyacetone phosphate) produced in glycolysis. The glycerone phosphate is transformed to a sn-glycerol 3-phosphate (glycerol 3 phosphate) by NADPH driven glycerol-3-phosphate dehydrogenase. Sn-glycerol 3-phosphate is transformed to a 1-acyl-sn-glycerol 3-phosphate(1-oleyl-2-lyso-phosphatidate , 1-palmitoylglycerol 3-phosphate , 1-stearoyl-sn-glycerol 3-phosphate). This can be achieve by a sn-glycerol-3-phosphate 1-0-acyltransferase that interacts either with a long-chain acyl-CoA or with an acyl-[acp]. The 1-acyl-sn-glycerol 3-phosphate is transformed into a 1,2-diacyl-sn-glycerol 3-phosphate through a 1-acylglycerol-3-phosphate O-acyltransferase. This compound is then converted into a CPD-diacylglycerol through a CTP (phosphatidate cytididyltransferase. CPD-diacylglycerol can be transformed either to a L-1-phosphatidylserine or a L-1-phosphatidylglycerol-phosphate through a phosphatidylserine synthase or a phosphatidylglycerophosphate synthase respectively. The L-1-phosphatidylserine transforms into L-1-phosphatidylethanolamine through a phosphatidylserine decarboxylase, o the other hand L-1-phosphatidylglycerol-phosphate gets transformed into a L-1-phosphatidyl-glycerol through a phosphatidylglycerophosphatase. These 2 products combines produce a cardiolipin and a ethanolamine. The L-1 phosphatidyl-glycerol can also interact with cardiolipin synthase resulting in a glycerol and a cardiolipin.

References:
PMID 26443744

Pathway: Phospholipid Biosynthesis CL(12:0/12:0/12:0/28:1(9Z)) (PW757436)